Glycerophospholipid metabolism in Gardnerella vaginalis
Subsystem of 2702.438 (emmamglass/bacterialvaginosis_interactions), a genome-scale metabolic model of Gardnerella vaginalis. It holds 7 reactions and 6 genes.
The model file names no subsystems; reactions are grouped by the subsystem or pathway that their identifiers have in BiGG, VMH, KEGG or MetaCyc, so a group may be only a fragment of its pathway.
The model names genes by KEGG entries, such as gvh:HMPREF9231_1244. These are probably homologs, not this organism's own genes.

reaction | equation | compartment | EC | gene rule | PMID
1.1.1.8-RXN | NAD + Glycerol-3-phosphate <-> NADH + Glycerone-phosphate + H+ | cytosol | 1.1.1.8, 1.1.1.94 | gvh:HMPREF9231_1244 | -
Glycerol-3-Phosphate Dehydrogenase (Nad(P)+)-(Nadp) | NADP + Glycerol-3-phosphate <-> NADPH + H+ + Glycerone-phosphate | cytosol | 1.1.1.94 | gvh:HMPREF9231_1244 | -
Phsophatidyl-L-serine carboxy-lyase | ps_BS + H+ <-> Phosphatidylethanolamine + CO2 | cytosol | 4.1.1.65 | tts:Ththe16_1193 | -
CTP:phosphatidate cytidyltransferase | CTP + 1,2-diacyl-sn-glycerol 3-phosphate <-> PPi + CDP-diacylglycerol | cytosol | 2.7.7.41 | gvg:HMPREF0421_20811 | -
Cdp-Diacylglycerol:Phosphatidylglycerol 3-Phosphatidyltransferase | CDP-diacylglycerol + Phosphatidylglycerol <-> Cardiolipin + CMP + H+ | cytosol | 2.7.8.- | gvg:HMPREF0421_20814 | -
CDPdiacylglycerol:sn-glycerol-3-phosphate 3-phosphatidyltransferase | Glycerol-3-phosphate + CDP-diacylglycerol <-> Phosphatidylglycerophosphate + CMP + H+ | cytosol | 2.7.8.5 | gvg:HMPREF0421_20860 or gvg:HMPREF0421_20870 | -
CTP:sn-glycerol-3-phosphate cytidylyltransferase | CTP + Glycerol-3-phosphate <-> CDPglycerol + PPi | cytosol | 2.7.7.39 | - | -

Genes: gvh:HMPREF9231_1244, gvg:HMPREF0421_20814, gvg:HMPREF0421_20860, gvg:HMPREF0421_20870, tts:Ththe16_1193, gvg:HMPREF0421_20811